Nucleotide Salvage Pathway in an organism or community that the file does not name
Subsystem of lane122s000606_bin.1.o (franciscozorrilla/soil_auxo), a genome-scale metabolic model of an organism or community that the file does not name. It holds 49 reactions and 26 genes.
The model file names no subsystems; reactions are grouped by the subsystem or pathway that their identifiers have in BiGG, VMH, KEGG or MetaCyc, so a group may be only a fragment of its pathway.

1. Adenylate kinase (ADK1), EC 2.7.4.3
   AMP + ATP ⇌ 2 ADP  (cytosol)
   Genes: k141_114995_flag_1_multi_3_0000_len_7248_8

2. Adentylate kinase (GTP) (ADK3), EC 2.7.4.10, 2.7.4.4
   AMP + GTP ⇌ ADP + GDP  (cytosol)
   Genes: k141_114995_flag_1_multi_3_0000_len_7248_8

3. Adenylate cyclase (ADNCYC), EC 4.6.1.1
   ATP → CAMP + Diphosphate  (cytosol)

4. 3',5'-cyclic-nucleotide phosphodiesterase (PDE1), EC 3.1.4.17, 3.1.4.53
   CAMP + H2O → AMP + H+  (cytosol)
   Genes: k141_517132_flag_1_multi_3_0000_len_2131_3

5. Adenosine kinase (ADNK1), EC 2.7.1.20, 2.7.1.74
   Adenosine + ATP → ADP + AMP + H+  (cytosol)
   Genes: k141_114995_flag_1_multi_3_0000_len_7248_8 or k141_369795_flag_1_multi_2_0000_len_4142_2

6. ADPribose diphosphatase (ADPRDP), EC 3.6.1.13
   ADPribose + H2O → AMP + 2 H+ + Alpha-D-Ribose 5-phosphate  (cytosol)
   Genes: k141_102026_flag_1_multi_4_0000_len_5983_7 or k141_603657_flag_1_multi_3_0000_len_3171_4

7. Ap4A synthetase (AP4AS), EC 2.7.7
   2 ATP + H+ → P1,P4-Bis(5'-adenosyl) tetraphosphate + Diphosphate  (cytosol)
   Genes: k141_104639_flag_1_multi_3_0000_len_3264_3

8. Ap4A hydrolase (AP4AH), EC 3.6.1.41
   P1,P4-Bis(5'-adenosyl) tetraphosphate + H2O → 2 ADP + 2 H+  (cytosol)
   Genes: k141_714184_flag_1_multi_2_0000_len_3310_5

9. ATP amine hydrolysis (spontaneous) (ATPHs), EC 3.5.4.17, 3.5.4.18
   ATP + H2O + H+ → ITP + Ammonium  (cytosol)
   Genes: none (spontaneous)

10. Adentylate kinase (ITP) (ADK4)
   AMP + ITP ⇌ ADP + IDP  (cytosol)
   Genes: k141_114995_flag_1_multi_3_0000_len_7248_8

11. CMP nucleosidase (CMPN), EC 3.2.2.10
   CMP + H2O → Cytosine + Alpha-D-Ribose 5-phosphate  (cytosol)

12. Cytosine deaminase (CSND), EC 3.5.4.1
   Cytosine + H2O + H+ → Ammonium + Uracil  (cytosol)
   Genes: k141_695019_flag_1_multi_3_0000_len_3833_3

13. Uracil phosphoribosyltransferase (UPPRT), EC 2.4.2.9
   5-Phospho-alpha-D-ribose 1-diphosphate + Uracil → Diphosphate + UMP  (cytosol)
   Genes: k141_507463_flag_1_multi_2_0000_len_2185_3

14. 5'-nucleotidase (UMP) (NTD2), EC 3.1.3.5
   H2O + UMP → Phosphate + Uridine  (cytosol)
   Genes: k141_444906_flag_1_multi_5_0000_len_2997_1

15. UMP kinase (UMPK), EC 2.7.4.14, 2.7.4.22, 2.7.4.4
   ATP + UMP ⇌ ADP + UDP  (cytosol)
   Genes: k141_263675_flag_1_multi_3_0000_len_2540_4

16. Deoxyadenylate kinase (DADK), EC 2.7.4.11, 2.7.4.13, 2.7.4.3
   ATP + DAMP ⇌ ADP + DADP  (cytosol)
   Genes: k141_114995_flag_1_multi_3_0000_len_7248_8

17. Diguanylate cyclase (DGUNC)
   2 GTP → Cyclic diguanosine monophosphate + 2 Diphosphate  (cytosol)
   Genes: k141_120708_flag_1_multi_3_0000_len_2343_1 or k141_144370_flag_1_multi_3_0000_len_6088_2 or k141_182967_flag_1_multi_3_0000_len_9870_9 or k141_196796_flag_1_multi_4_0000_len_1749_2 or k141_316605_flag_1_multi_5_0000_len_3246_2 or k141_341436_flag_1_multi_2_0000_len_3753_3

18. GTP amine hydrolysis (spontaneous) (GTPHs)
   GTP + H2O + H+ → Ammonium + XTP  (cytosol)
   Genes: none (spontaneous)

19. Nucleoside triphosphate pyrophosphorylase (xtp) (NTPP11), EC 3.6.1.-, 3.6.1.66
   H2O + XTP → H+ + Diphosphate + Xanthosine 5'-phosphate  (cytosol)
   Genes: k141_531546_flag_1_multi_3_0000_len_3694_3

20. Guanine phosphoribosyltransferase (GUAPRT), EC 2.4.2.22, 2.4.2.7, 2.4.2.8
   Guanine + 5-Phospho-alpha-D-ribose 1-diphosphate → GMP + Diphosphate  (cytosol)
   Genes: k141_633963_flag_1_multi_4_0000_len_8558_10

21. Guanylate kinase (GMP:ATP) (GK1), EC 2.7.4.8
   ATP + GMP ⇌ ADP + GDP  (cytosol)
   Genes: k141_26507_flag_1_multi_4_0000_len_1891_3

22. Linear diguanylate phosphodiesterase (LDGUNPD)
   5-Phosphoguanylyl(3->5)guanosine + H2O → 2 GMP + H+  (cytosol)

23. Nucleoside-diphosphate kinase (ATP:UDP) (NDPK2), EC 2.7.4.6
   ATP + UDP ⇌ ADP + UTP  (cytosol)

24. Ribonucleoside triphosphate reductase  UTP (RNTR4), EC 1.17.4.2
   Reduced thioredoxin + UTP → DUTP + H2O + Oxidized thioredoxin  (cytosol)
   Genes: k141_156103_flag_1_multi_3_0000_len_3200_2

25. DUTP diphosphatase (DUTPDP), EC 3.6.1.-, 3.6.1.23, 3.6.1.9
   DUTP + H2O → DUMP + H+ + Diphosphate  (cytosol)

26. Nicotinate-nucleotide adenylyltransferase (NNATr), EC 2.7.7.1, 2.7.7.18
   ATP + H+ + Nicotinate D-ribonucleotide ⇌ Deamino-NAD+ + Diphosphate  (cytosol)

27. Nucleoside triphosphate pyrophosphorylase (gtp) (NTPP2), EC 3.6.1.-, 3.6.1.8, 3.6.1.9
   GTP + H2O → GMP + H+ + Diphosphate  (cytosol)
   Genes: k141_603657_flag_1_multi_3_0000_len_3171_4

28. Purine-nucleoside phosphorylase (Adenosine) (PUNP1), EC 2.4.2.1
   Adenosine + Phosphate ⇌ Adenine + Alpha-D-Ribose 1-phosphate  (cytosol)
   Genes: k141_134322_flag_1_multi_4_0000_len_1858_1

29. Ribonucleoside-diphosphate reductase (ADP) (RNDR1), EC 1.17.4.1
   ADP + Reduced thioredoxin → DADP + H2O + Oxidized thioredoxin  (cytosol)
   Genes: k141_156103_flag_1_multi_3_0000_len_3200_2 or k141_430693_flag_1_multi_3_0000_len_1731_1 or k141_87971_flag_1_multi_3_0000_len_2559_4

30. Ribonucleoside-diphosphate reductase (GDP) (RNDR2), EC 1.17.4.1
   GDP + Reduced thioredoxin → DGDP + H2O + Oxidized thioredoxin  (cytosol)
   Genes: k141_156103_flag_1_multi_3_0000_len_3200_2 or k141_430693_flag_1_multi_3_0000_len_1731_1 or k141_87971_flag_1_multi_3_0000_len_2559_4

31. Deoxyguanylate kinase (dGMP:ATP) (DGK1), EC 2.7.4.12, 2.7.4.13, 2.7.4.8
   ATP + DGMP ⇌ ADP + DGDP  (cytosol)
   Genes: k141_26507_flag_1_multi_4_0000_len_1891_3

32. Nucleoside-diphosphate kinase (ATP:dGDP) (NDPK5), EC 2.7.4.6
   ATP + DGDP ⇌ ADP + DGTP  (cytosol)

33. Nucleoside triphosphate pyrophosphorylase (dgtp) (NTPP1), EC 3.6.1.-, 3.6.1.19, 3.6.1.9
   DGTP + H2O → DGMP + H+ + Diphosphate  (cytosol)
   Genes: k141_603657_flag_1_multi_3_0000_len_3171_4

34. Ribonucleoside-diphosphate reductase (CDP) (RNDR3), EC 1.17.4.1
   CDP + Reduced thioredoxin → DCDP + H2O + Oxidized thioredoxin  (cytosol)
   Genes: k141_156103_flag_1_multi_3_0000_len_3200_2 or k141_430693_flag_1_multi_3_0000_len_1731_1 or k141_87971_flag_1_multi_3_0000_len_2559_4

35. Nucleoside-diphosphate kinase (ATP:dCDP) (NDPK7), EC 2.7.4.6
   ATP + DCDP ⇌ ADP + DCTP  (cytosol)

36. Ribonucleoside-diphosphate reductase (UDP) (RNDR4), EC 1.17.4.1
   Reduced thioredoxin + UDP → DUDP + H2O + Oxidized thioredoxin  (cytosol)
   Genes: k141_156103_flag_1_multi_3_0000_len_3200_2 or k141_430693_flag_1_multi_3_0000_len_1731_1 or k141_87971_flag_1_multi_3_0000_len_2559_4

37. Ribonucleoside triphosphate reductase  ATP (RNTR1), EC 1.17.4.2
   ATP + Reduced thioredoxin → DATP + H2O + Oxidized thioredoxin  (cytosol)
   Genes: k141_156103_flag_1_multi_3_0000_len_3200_2

38. DATP amine hydrolysis (spontaneous) (DATPHs)
   DATP + H2O + H+ → DITP(4-) + Ammonium  (cytosol)
   Genes: none (spontaneous)

39. Nucleoside triphosphate pyrophosphorylase (ditp) (NTPP10), EC 3.6.1.-, 3.6.1.66
   DITP(4-) + H2O → DIMP C10H12N4O7P + H+ + Diphosphate  (cytosol)
   Genes: k141_531546_flag_1_multi_3_0000_len_3694_3

40. 5'-nucleotidase (dIMP) (NTD12)
   DIMP C10H12N4O7P + H2O → Deoxyinosine + Phosphate  (cytosol)

41. Purine-nucleoside phosphorylase (Deoxyinosine) (PUNP6), EC 2.4.2.1, 2.4.2.4
   Deoxyinosine + Phosphate ⇌ 2-Deoxy-D-ribose 1-phosphate + Hypoxanthine  (cytosol)

42. Thymidine phosphorylase (TMDPP), EC 2.4.2.2, 2.4.2.4
   Phosphate + Thymidine ⇌ 2-Deoxy-D-ribose 1-phosphate + Thymine  (cytosol)

43. Hypoxanthine phosphoribosyltransferase (Hypoxanthine) (HXPRT), EC 2.4.2.8
   Hypoxanthine + 5-Phospho-alpha-D-ribose 1-diphosphate → IMP + Diphosphate  (cytosol)
   Genes: k141_633963_flag_1_multi_4_0000_len_8558_10

44. Ribonucleoside triphosphate reductase  GTP (RNTR2), EC 1.17.4.2
   GTP + Reduced thioredoxin → DGTP + H2O + Oxidized thioredoxin  (cytosol)
   Genes: k141_156103_flag_1_multi_3_0000_len_3200_2

45. Ribonucleoside triphosphate reductase  CTP (RNTR3), EC 1.17.4.2
   CTP + Reduced thioredoxin → DCTP + H2O + Oxidized thioredoxin  (cytosol)
   Genes: k141_156103_flag_1_multi_3_0000_len_3200_2

46. DTMP kinase (DTMPK), EC 2.7.4.12, 2.7.4.13, 2.7.4.9
   ATP + DTMP ⇌ ADP + DTDP  (cytosol)
   Genes: k141_107824_flag_1_multi_1_0000_len_1914_2 or k141_267991_flag_1_multi_1_0000_len_1749_4

47. Nucleoside-diphosphate kinase (ATP:dTDP) (NDPK4), EC 2.7.4.6
   ATP + DTDP ⇌ ADP + DTTP  (cytosol)

48. 5'-nucleotidase (dTMP) (NTD5), EC 3.1.3.35, 3.1.3.5, 3.1.3.89
   DTMP + H2O → Phosphate + Thymidine  (cytosol)
   Genes: k141_444906_flag_1_multi_5_0000_len_2997_1

49. Thymidine kinase (ATP:thymidine) (TMDK1), EC 2.7.1.145, 2.7.1.21
   ATP + Thymidine → ADP + DTMP + H+  (cytosol)
   Genes: k141_107824_flag_1_multi_1_0000_len_1914_2

Genes: k141_114995_flag_1_multi_3_0000_len_7248_8, k141_369795_flag_1_multi_2_0000_len_4142_2, k141_102026_flag_1_multi_4_0000_len_5983_7, k141_603657_flag_1_multi_3_0000_len_3171_4, k141_714184_flag_1_multi_2_0000_len_3310_5, k141_104639_flag_1_multi_3_0000_len_3264_3, k141_695019_flag_1_multi_3_0000_len_3833_3, k141_26507_flag_1_multi_4_0000_len_1891_3, k141_120708_flag_1_multi_3_0000_len_2343_1, k141_144370_flag_1_multi_3_0000_len_6088_2, k141_182967_flag_1_multi_3_0000_len_9870_9, k141_196796_flag_1_multi_4_0000_len_1749_2, k141_316605_flag_1_multi_5_0000_len_3246_2, k141_341436_flag_1_multi_2_0000_len_3753_3, k141_107824_flag_1_multi_1_0000_len_1914_2, k141_267991_flag_1_multi_1_0000_len_1749_4, k141_633963_flag_1_multi_4_0000_len_8558_10, k141_444906_flag_1_multi_5_0000_len_2997_1, k141_531546_flag_1_multi_3_0000_len_3694_3, k141_517132_flag_1_multi_3_0000_len_2131_3, k141_134322_flag_1_multi_4_0000_len_1858_1, k141_156103_flag_1_multi_3_0000_len_3200_2, k141_430693_flag_1_multi_3_0000_len_1731_1, k141_87971_flag_1_multi_3_0000_len_2559_4, k141_263675_flag_1_multi_3_0000_len_2540_4, k141_507463_flag_1_multi_2_0000_len_2185_3